modelKMX_HSA (edkerk/pcSecYeastSpecies): Reactions with no subsystem (part 106 of 112)
Organism: an organism or community that the file does not name
17131 reactions and 738 genes.

- 2013 ATP + 4026 H2O + 2013 GTP + 63 Val-tRNA(Val) + 54 Ile-tRNA(Ile) + 115 Leu-tRNA(Leu) + 5 Trp-tRNA(Trp) + 27 Met-tRNA(Met) + 10 Cys-tRNA(Cys) + 24 His-tRNA(His) + 32 Tyr-tRNA(Tyr) + 78 Ala-tRNA(Ala) + 40 Asn-tRNA(Asn) + 33 Gln-tRNA(Gln) + 67 Gly-tRNA(Gly) + 65 Lys-tRNA(Lys) + 26 Phe-tRNA(Phe) + 36 Pro-tRNA(Pro) + 79 Ser-tRNA(Ser) + 56 Thr-tRNA(Thr) + 78 Asp-tRNA(Asp) + 21 s_0428 + 97 s_0748 → 4026 H+ + 2013 ADP + 4026 phosphate + 2013 GDP + 63 tRNA(Val), cytoplasmic + 54 tRNA(Ile), cytoplasmic + 115 tRNA(Leu), cytoplasmic + 5 tRNA(Trp), cytoplasmic + 27 tRNA(Met), cytoplasmic + 10 tRNA(Cys), cytoplasmic + 24 tRNA(His), cytoplasmic + 32 tRNA(Tyr), cytoplasmic + 78 tRNA(Ala), cytoplasmic + 40 tRNA(Asn), cytoplasmic + 33 tRNA(Gln), cytoplasmic + 67 tRNA(Gly), cytoplasmic + 65 tRNA(Lys), cytoplasmic + 26 tRNA(Phe), cytoplasmic + 36 tRNA(Pro), cytoplasmic + 79 tRNA(Ser), cytoplasmic + 56 tRNA(Thr), cytoplasmic + 78 tRNA(Asp), cytoplasmic + 21 s_1583 + 97 s_1591 + KLMA 20084 peptide in the cytoplasm. r_KLMA_20084_peptide_translation, no gene assigned.
- 167 ATP + 334 H2O + 167 GTP + 7 Val-tRNA(Val) + Ile-tRNA(Ile) + 9 Leu-tRNA(Leu) + 2 Met-tRNA(Met) + 5 Cys-tRNA(Cys) + 4 His-tRNA(His) + 6 Ala-tRNA(Ala) + Asn-tRNA(Asn) + 3 Gln-tRNA(Gln) + 4 Gly-tRNA(Gly) + 7 Lys-tRNA(Lys) + 3 Phe-tRNA(Phe) + 4 Pro-tRNA(Pro) + 8 Ser-tRNA(Ser) + 10 Thr-tRNA(Thr) + 2 Asp-tRNA(Asp) + 4 s_0428 + 3 s_0748 → 334 H+ + 167 ADP + 334 phosphate + 167 GDP + 7 tRNA(Val), cytoplasmic + tRNA(Ile), cytoplasmic + 9 tRNA(Leu), cytoplasmic + 2 tRNA(Met), cytoplasmic + 5 tRNA(Cys), cytoplasmic + 4 tRNA(His), cytoplasmic + 6 tRNA(Ala), cytoplasmic + tRNA(Asn), cytoplasmic + 3 tRNA(Gln), cytoplasmic + 4 tRNA(Gly), cytoplasmic + 7 tRNA(Lys), cytoplasmic + 3 tRNA(Phe), cytoplasmic + 4 tRNA(Pro), cytoplasmic + 8 tRNA(Ser), cytoplasmic + 10 tRNA(Thr), cytoplasmic + 2 tRNA(Asp), cytoplasmic + 4 s_1583 + 3 s_1591 + KLMA 20091 peptide in the cytoplasm. r_KLMA_20091_peptide_translation, no gene assigned.
- 433 ATP + 866 H2O + 433 GTP + 16 Val-tRNA(Val) + 17 Ile-tRNA(Ile) + 13 Leu-tRNA(Leu) + 2 Trp-tRNA(Trp) + 6 Met-tRNA(Met) + 4 Cys-tRNA(Cys) + 4 His-tRNA(His) + 13 Tyr-tRNA(Tyr) + 16 Ala-tRNA(Ala) + 9 Asn-tRNA(Asn) + 6 Gln-tRNA(Gln) + 21 Gly-tRNA(Gly) + 16 Lys-tRNA(Lys) + 5 Phe-tRNA(Phe) + 3 Pro-tRNA(Pro) + 17 Ser-tRNA(Ser) + 16 Thr-tRNA(Thr) + 12 Asp-tRNA(Asp) + 6 s_0428 + 14 s_0748 → 866 H+ + 433 ADP + 866 phosphate + 433 GDP + 16 tRNA(Val), cytoplasmic + 17 tRNA(Ile), cytoplasmic + 13 tRNA(Leu), cytoplasmic + 2 tRNA(Trp), cytoplasmic + 6 tRNA(Met), cytoplasmic + 4 tRNA(Cys), cytoplasmic + 4 tRNA(His), cytoplasmic + 13 tRNA(Tyr), cytoplasmic + 16 tRNA(Ala), cytoplasmic + 9 tRNA(Asn), cytoplasmic + 6 tRNA(Gln), cytoplasmic + 21 tRNA(Gly), cytoplasmic + 16 tRNA(Lys), cytoplasmic + 5 tRNA(Phe), cytoplasmic + 3 tRNA(Pro), cytoplasmic + 17 tRNA(Ser), cytoplasmic + 16 tRNA(Thr), cytoplasmic + 12 tRNA(Asp), cytoplasmic + 6 s_1583 + 14 s_1591 + KLMA 20112 peptide in the cytoplasm. r_KLMA_20112_peptide_translation, no gene assigned.
- 1655 ATP + 3310 H2O + 1655 GTP + 68 Val-tRNA(Val) + 46 Ile-tRNA(Ile) + 84 Leu-tRNA(Leu) + 14 Trp-tRNA(Trp) + 15 Met-tRNA(Met) + 12 Cys-tRNA(Cys) + 18 His-tRNA(His) + 25 Tyr-tRNA(Tyr) + 56 Ala-tRNA(Ala) + 33 Asn-tRNA(Asn) + 32 Gln-tRNA(Gln) + 51 Gly-tRNA(Gly) + 48 Lys-tRNA(Lys) + 29 Phe-tRNA(Phe) + 27 Pro-tRNA(Pro) + 57 Ser-tRNA(Ser) + 55 Thr-tRNA(Thr) + 59 Asp-tRNA(Asp) + 35 s_0428 + 63 s_0748 → 3310 H+ + 1655 ADP + 3310 phosphate + 1655 GDP + 68 tRNA(Val), cytoplasmic + 46 tRNA(Ile), cytoplasmic + 84 tRNA(Leu), cytoplasmic + 14 tRNA(Trp), cytoplasmic + 15 tRNA(Met), cytoplasmic + 12 tRNA(Cys), cytoplasmic + 18 tRNA(His), cytoplasmic + 25 tRNA(Tyr), cytoplasmic + 56 tRNA(Ala), cytoplasmic + 33 tRNA(Asn), cytoplasmic + 32 tRNA(Gln), cytoplasmic + 51 tRNA(Gly), cytoplasmic + 48 tRNA(Lys), cytoplasmic + 29 tRNA(Phe), cytoplasmic + 27 tRNA(Pro), cytoplasmic + 57 tRNA(Ser), cytoplasmic + 55 tRNA(Thr), cytoplasmic + 59 tRNA(Asp), cytoplasmic + 35 s_1583 + 63 s_1591 + KLMA 20126 peptide in the cytoplasm. r_KLMA_20126_peptide_translation, no gene assigned.
- 393 ATP + 786 H2O + 393 GTP + 16 Val-tRNA(Val) + 3 Ile-tRNA(Ile) + 17 Leu-tRNA(Leu) + 9 Met-tRNA(Met) + 2 His-tRNA(His) + 2 Tyr-tRNA(Tyr) + 10 Ala-tRNA(Ala) + 8 Asn-tRNA(Asn) + 13 Gln-tRNA(Gln) + 15 Gly-tRNA(Gly) + 17 Lys-tRNA(Lys) + 4 Phe-tRNA(Phe) + 2 Pro-tRNA(Pro) + 21 Ser-tRNA(Ser) + 10 Thr-tRNA(Thr) + 22 Asp-tRNA(Asp) + 9 s_0428 + 16 s_0748 → 786 H+ + 393 ADP + 786 phosphate + 393 GDP + 16 tRNA(Val), cytoplasmic + 3 tRNA(Ile), cytoplasmic + 17 tRNA(Leu), cytoplasmic + 9 tRNA(Met), cytoplasmic + 2 tRNA(His), cytoplasmic + 2 tRNA(Tyr), cytoplasmic + 10 tRNA(Ala), cytoplasmic + 8 tRNA(Asn), cytoplasmic + 13 tRNA(Gln), cytoplasmic + 15 tRNA(Gly), cytoplasmic + 17 tRNA(Lys), cytoplasmic + 4 tRNA(Phe), cytoplasmic + 2 tRNA(Pro), cytoplasmic + 21 tRNA(Ser), cytoplasmic + 10 tRNA(Thr), cytoplasmic + 22 tRNA(Asp), cytoplasmic + 9 s_1583 + 16 s_1591 + KLMA 20128 peptide in the cytoplasm. r_KLMA_20128_peptide_translation, no gene assigned.
- 1475 ATP + 2950 H2O + 1475 GTP + 42 Val-tRNA(Val) + 35 Ile-tRNA(Ile) + 79 Leu-tRNA(Leu) + 5 Trp-tRNA(Trp) + 15 Met-tRNA(Met) + 12 Cys-tRNA(Cys) + 24 His-tRNA(His) + 14 Tyr-tRNA(Tyr) + 53 Ala-tRNA(Ala) + 30 Asn-tRNA(Asn) + 32 Gln-tRNA(Gln) + 49 Gly-tRNA(Gly) + 60 Lys-tRNA(Lys) + 29 Phe-tRNA(Phe) + 30 Pro-tRNA(Pro) + 46 Ser-tRNA(Ser) + 51 Thr-tRNA(Thr) + 40 Asp-tRNA(Asp) + 42 s_0428 + 49 s_0748 → 2950 H+ + 1475 ADP + 2950 phosphate + 1475 GDP + 42 tRNA(Val), cytoplasmic + 35 tRNA(Ile), cytoplasmic + 79 tRNA(Leu), cytoplasmic + 5 tRNA(Trp), cytoplasmic + 15 tRNA(Met), cytoplasmic + 12 tRNA(Cys), cytoplasmic + 24 tRNA(His), cytoplasmic + 14 tRNA(Tyr), cytoplasmic + 53 tRNA(Ala), cytoplasmic + 30 tRNA(Asn), cytoplasmic + 32 tRNA(Gln), cytoplasmic + 49 tRNA(Gly), cytoplasmic + 60 tRNA(Lys), cytoplasmic + 29 tRNA(Phe), cytoplasmic + 30 tRNA(Pro), cytoplasmic + 46 tRNA(Ser), cytoplasmic + 51 tRNA(Thr), cytoplasmic + 40 tRNA(Asp), cytoplasmic + 42 s_1583 + 49 s_1591 + KLMA 20139 peptide in the cytoplasm. r_KLMA_20139_peptide_translation, no gene assigned.
- 1043 ATP + 2086 H2O + 1043 GTP + 45 Val-tRNA(Val) + 24 Ile-tRNA(Ile) + 48 Leu-tRNA(Leu) + 7 Trp-tRNA(Trp) + 10 Met-tRNA(Met) + 6 Cys-tRNA(Cys) + 14 His-tRNA(His) + 15 Tyr-tRNA(Tyr) + 32 Ala-tRNA(Ala) + 23 Asn-tRNA(Asn) + 24 Gln-tRNA(Gln) + 24 Gly-tRNA(Gly) + 38 Lys-tRNA(Lys) + 20 Phe-tRNA(Phe) + 25 Pro-tRNA(Pro) + 48 Ser-tRNA(Ser) + 33 Thr-tRNA(Thr) + 32 Asp-tRNA(Asp) + 28 s_0428 + 25 s_0748 → 2086 H+ + 1043 ADP + 2086 phosphate + 1043 GDP + 45 tRNA(Val), cytoplasmic + 24 tRNA(Ile), cytoplasmic + 48 tRNA(Leu), cytoplasmic + 7 tRNA(Trp), cytoplasmic + 10 tRNA(Met), cytoplasmic + 6 tRNA(Cys), cytoplasmic + 14 tRNA(His), cytoplasmic + 15 tRNA(Tyr), cytoplasmic + 32 tRNA(Ala), cytoplasmic + 23 tRNA(Asn), cytoplasmic + 24 tRNA(Gln), cytoplasmic + 24 tRNA(Gly), cytoplasmic + 38 tRNA(Lys), cytoplasmic + 20 tRNA(Phe), cytoplasmic + 25 tRNA(Pro), cytoplasmic + 48 tRNA(Ser), cytoplasmic + 33 tRNA(Thr), cytoplasmic + 32 tRNA(Asp), cytoplasmic + 28 s_1583 + 25 s_1591 + KLMA 20147 peptide in the cytoplasm. r_KLMA_20147_peptide_translation, no gene assigned.
- 503 ATP + 1006 H2O + 503 GTP + 19 Val-tRNA(Val) + 3 Ile-tRNA(Ile) + 20 Leu-tRNA(Leu) + Trp-tRNA(Trp) + 10 Met-tRNA(Met) + 7 His-tRNA(His) + 8 Tyr-tRNA(Tyr) + 10 Ala-tRNA(Ala) + 7 Asn-tRNA(Asn) + 14 Gln-tRNA(Gln) + 14 Gly-tRNA(Gly) + 37 Lys-tRNA(Lys) + 7 Phe-tRNA(Phe) + 2 Pro-tRNA(Pro) + 20 Ser-tRNA(Ser) + 9 Thr-tRNA(Thr) + 12 Asp-tRNA(Asp) + 24 s_0428 + 27 s_0748 → 1006 H+ + 503 ADP + 1006 phosphate + 503 GDP + 19 tRNA(Val), cytoplasmic + 3 tRNA(Ile), cytoplasmic + 20 tRNA(Leu), cytoplasmic + tRNA(Trp), cytoplasmic + 10 tRNA(Met), cytoplasmic + 7 tRNA(His), cytoplasmic + 8 tRNA(Tyr), cytoplasmic + 10 tRNA(Ala), cytoplasmic + 7 tRNA(Asn), cytoplasmic + 14 tRNA(Gln), cytoplasmic + 14 tRNA(Gly), cytoplasmic + 37 tRNA(Lys), cytoplasmic + 7 tRNA(Phe), cytoplasmic + 2 tRNA(Pro), cytoplasmic + 20 tRNA(Ser), cytoplasmic + 9 tRNA(Thr), cytoplasmic + 12 tRNA(Asp), cytoplasmic + 24 s_1583 + 27 s_1591 + KLMA 20159 peptide in the cytoplasm. r_KLMA_20159_peptide_translation, no gene assigned.
- 1145 ATP + 2290 H2O + 1145 GTP + 44 Val-tRNA(Val) + 38 Ile-tRNA(Ile) + 61 Leu-tRNA(Leu) + 6 Trp-tRNA(Trp) + 11 Met-tRNA(Met) + 13 Cys-tRNA(Cys) + 13 His-tRNA(His) + 11 Tyr-tRNA(Tyr) + 40 Ala-tRNA(Ala) + 31 Asn-tRNA(Asn) + 24 Gln-tRNA(Gln) + 29 Gly-tRNA(Gly) + 44 Lys-tRNA(Lys) + 18 Phe-tRNA(Phe) + 27 Pro-tRNA(Pro) + 41 Ser-tRNA(Ser) + 34 Thr-tRNA(Thr) + 33 Asp-tRNA(Asp) + 22 s_0428 + 32 s_0748 → 2290 H+ + 1145 ADP + 2290 phosphate + 1145 GDP + 44 tRNA(Val), cytoplasmic + 38 tRNA(Ile), cytoplasmic + 61 tRNA(Leu), cytoplasmic + 6 tRNA(Trp), cytoplasmic + 11 tRNA(Met), cytoplasmic + 13 tRNA(Cys), cytoplasmic + 13 tRNA(His), cytoplasmic + 11 tRNA(Tyr), cytoplasmic + 40 tRNA(Ala), cytoplasmic + 31 tRNA(Asn), cytoplasmic + 24 tRNA(Gln), cytoplasmic + 29 tRNA(Gly), cytoplasmic + 44 tRNA(Lys), cytoplasmic + 18 tRNA(Phe), cytoplasmic + 27 tRNA(Pro), cytoplasmic + 41 tRNA(Ser), cytoplasmic + 34 tRNA(Thr), cytoplasmic + 33 tRNA(Asp), cytoplasmic + 22 s_1583 + 32 s_1591 + KLMA 20173 peptide in the cytoplasm. r_KLMA_20173_peptide_translation, no gene assigned.
- 891 ATP + 1782 H2O + 891 GTP + 31 Val-tRNA(Val) + 15 Ile-tRNA(Ile) + 40 Leu-tRNA(Leu) + 5 Trp-tRNA(Trp) + 5 Met-tRNA(Met) + 8 His-tRNA(His) + 9 Tyr-tRNA(Tyr) + 21 Ala-tRNA(Ala) + 16 Asn-tRNA(Asn) + 17 Gln-tRNA(Gln) + 17 Gly-tRNA(Gly) + 77 Lys-tRNA(Lys) + 4 Phe-tRNA(Phe) + 14 Pro-tRNA(Pro) + 39 Ser-tRNA(Ser) + 28 Thr-tRNA(Thr) + 24 Asp-tRNA(Asp) + 21 s_0428 + 54 s_0748 → 1782 H+ + 891 ADP + 1782 phosphate + 891 GDP + 31 tRNA(Val), cytoplasmic + 15 tRNA(Ile), cytoplasmic + 40 tRNA(Leu), cytoplasmic + 5 tRNA(Trp), cytoplasmic + 5 tRNA(Met), cytoplasmic + 8 tRNA(His), cytoplasmic + 9 tRNA(Tyr), cytoplasmic + 21 tRNA(Ala), cytoplasmic + 16 tRNA(Asn), cytoplasmic + 17 tRNA(Gln), cytoplasmic + 17 tRNA(Gly), cytoplasmic + 77 tRNA(Lys), cytoplasmic + 4 tRNA(Phe), cytoplasmic + 14 tRNA(Pro), cytoplasmic + 39 tRNA(Ser), cytoplasmic + 28 tRNA(Thr), cytoplasmic + 24 tRNA(Asp), cytoplasmic + 21 s_1583 + 54 s_1591 + KLMA 20192 peptide in the cytoplasm. r_KLMA_20192_peptide_translation, no gene assigned.
- 867 ATP + 1734 H2O + 867 GTP + 34 Val-tRNA(Val) + 19 Ile-tRNA(Ile) + 52 Leu-tRNA(Leu) + 5 Trp-tRNA(Trp) + 8 Met-tRNA(Met) + 4 Cys-tRNA(Cys) + 4 His-tRNA(His) + 13 Tyr-tRNA(Tyr) + 27 Ala-tRNA(Ala) + 12 Asn-tRNA(Asn) + 15 Gln-tRNA(Gln) + 27 Gly-tRNA(Gly) + 56 Lys-tRNA(Lys) + 18 Phe-tRNA(Phe) + 9 Pro-tRNA(Pro) + 32 Ser-tRNA(Ser) + 19 Thr-tRNA(Thr) + 30 Asp-tRNA(Asp) + 16 s_0428 + 33 s_0748 → 1734 H+ + 867 ADP + 1734 phosphate + 867 GDP + 34 tRNA(Val), cytoplasmic + 19 tRNA(Ile), cytoplasmic + 52 tRNA(Leu), cytoplasmic + 5 tRNA(Trp), cytoplasmic + 8 tRNA(Met), cytoplasmic + 4 tRNA(Cys), cytoplasmic + 4 tRNA(His), cytoplasmic + 13 tRNA(Tyr), cytoplasmic + 27 tRNA(Ala), cytoplasmic + 12 tRNA(Asn), cytoplasmic + 15 tRNA(Gln), cytoplasmic + 27 tRNA(Gly), cytoplasmic + 56 tRNA(Lys), cytoplasmic + 18 tRNA(Phe), cytoplasmic + 9 tRNA(Pro), cytoplasmic + 32 tRNA(Ser), cytoplasmic + 19 tRNA(Thr), cytoplasmic + 30 tRNA(Asp), cytoplasmic + 16 s_1583 + 33 s_1591 + KLMA 20233 peptide in the cytoplasm. r_KLMA_20233_peptide_translation, no gene assigned.
- 517 ATP + 1034 H2O + 517 GTP + 23 Val-tRNA(Val) + 16 Ile-tRNA(Ile) + 20 Leu-tRNA(Leu) + 3 Trp-tRNA(Trp) + 4 Met-tRNA(Met) + Cys-tRNA(Cys) + 3 His-tRNA(His) + 5 Tyr-tRNA(Tyr) + 22 Ala-tRNA(Ala) + 7 Asn-tRNA(Asn) + 11 Gln-tRNA(Gln) + 32 Gly-tRNA(Gly) + 20 Lys-tRNA(Lys) + 7 Phe-tRNA(Phe) + 15 Pro-tRNA(Pro) + 18 Ser-tRNA(Ser) + 16 Thr-tRNA(Thr) + 7 Asp-tRNA(Asp) + 18 s_0428 + 10 s_0748 → 1034 H+ + 517 ADP + 1034 phosphate + 517 GDP + 23 tRNA(Val), cytoplasmic + 16 tRNA(Ile), cytoplasmic + 20 tRNA(Leu), cytoplasmic + 3 tRNA(Trp), cytoplasmic + 4 tRNA(Met), cytoplasmic + tRNA(Cys), cytoplasmic + 3 tRNA(His), cytoplasmic + 5 tRNA(Tyr), cytoplasmic + 22 tRNA(Ala), cytoplasmic + 7 tRNA(Asn), cytoplasmic + 11 tRNA(Gln), cytoplasmic + 32 tRNA(Gly), cytoplasmic + 20 tRNA(Lys), cytoplasmic + 7 tRNA(Phe), cytoplasmic + 15 tRNA(Pro), cytoplasmic + 18 tRNA(Ser), cytoplasmic + 16 tRNA(Thr), cytoplasmic + 7 tRNA(Asp), cytoplasmic + 18 s_1583 + 10 s_1591 + KLMA 20268 peptide in the cytoplasm. r_KLMA_20268_peptide_translation, no gene assigned.
- 581 ATP + 1162 H2O + 581 GTP + 17 Val-tRNA(Val) + 25 Ile-tRNA(Ile) + 17 Leu-tRNA(Leu) + 3 Trp-tRNA(Trp) + 9 Met-tRNA(Met) + 4 Cys-tRNA(Cys) + 10 His-tRNA(His) + 8 Tyr-tRNA(Tyr) + 16 Ala-tRNA(Ala) + 17 Asn-tRNA(Asn) + 13 Gln-tRNA(Gln) + 13 Gly-tRNA(Gly) + 28 Lys-tRNA(Lys) + 6 Phe-tRNA(Phe) + 7 Pro-tRNA(Pro) + 22 Ser-tRNA(Ser) + 17 Thr-tRNA(Thr) + 19 Asp-tRNA(Asp) + 11 s_0428 + 28 s_0748 → 1162 H+ + 581 ADP + 1162 phosphate + 581 GDP + 17 tRNA(Val), cytoplasmic + 25 tRNA(Ile), cytoplasmic + 17 tRNA(Leu), cytoplasmic + 3 tRNA(Trp), cytoplasmic + 9 tRNA(Met), cytoplasmic + 4 tRNA(Cys), cytoplasmic + 10 tRNA(His), cytoplasmic + 8 tRNA(Tyr), cytoplasmic + 16 tRNA(Ala), cytoplasmic + 17 tRNA(Asn), cytoplasmic + 13 tRNA(Gln), cytoplasmic + 13 tRNA(Gly), cytoplasmic + 28 tRNA(Lys), cytoplasmic + 6 tRNA(Phe), cytoplasmic + 7 tRNA(Pro), cytoplasmic + 22 tRNA(Ser), cytoplasmic + 17 tRNA(Thr), cytoplasmic + 19 tRNA(Asp), cytoplasmic + 11 s_1583 + 28 s_1591 + KLMA 20302 peptide in the cytoplasm. r_KLMA_20302_peptide_translation, no gene assigned.
- 347 ATP + 694 H2O + 347 GTP + 19 Val-tRNA(Val) + 7 Ile-tRNA(Ile) + 12 Leu-tRNA(Leu) + 2 Trp-tRNA(Trp) + 5 Met-tRNA(Met) + 7 His-tRNA(His) + 10 Tyr-tRNA(Tyr) + 10 Ala-tRNA(Ala) + 6 Asn-tRNA(Asn) + 6 Gln-tRNA(Gln) + 5 Gly-tRNA(Gly) + 18 Lys-tRNA(Lys) + 8 Phe-tRNA(Phe) + 8 Pro-tRNA(Pro) + 9 Ser-tRNA(Ser) + 9 Thr-tRNA(Thr) + 6 Asp-tRNA(Asp) + 17 s_0428 + 9 s_0748 → 694 H+ + 347 ADP + 694 phosphate + 347 GDP + 19 tRNA(Val), cytoplasmic + 7 tRNA(Ile), cytoplasmic + 12 tRNA(Leu), cytoplasmic + 2 tRNA(Trp), cytoplasmic + 5 tRNA(Met), cytoplasmic + 7 tRNA(His), cytoplasmic + 10 tRNA(Tyr), cytoplasmic + 10 tRNA(Ala), cytoplasmic + 6 tRNA(Asn), cytoplasmic + 6 tRNA(Gln), cytoplasmic + 5 tRNA(Gly), cytoplasmic + 18 tRNA(Lys), cytoplasmic + 8 tRNA(Phe), cytoplasmic + 8 tRNA(Pro), cytoplasmic + 9 tRNA(Ser), cytoplasmic + 9 tRNA(Thr), cytoplasmic + 6 tRNA(Asp), cytoplasmic + 17 s_1583 + 9 s_1591 + KLMA 20318 peptide in the cytoplasm. r_KLMA_20318_peptide_translation, no gene assigned.
- 1029 ATP + 2058 H2O + 1029 GTP + 30 Val-tRNA(Val) + 26 Ile-tRNA(Ile) + 52 Leu-tRNA(Leu) + 2 Trp-tRNA(Trp) + 10 Met-tRNA(Met) + 4 Cys-tRNA(Cys) + 7 His-tRNA(His) + 14 Tyr-tRNA(Tyr) + 58 Ala-tRNA(Ala) + 15 Asn-tRNA(Asn) + 9 Gln-tRNA(Gln) + 20 Gly-tRNA(Gly) + 73 Lys-tRNA(Lys) + 8 Phe-tRNA(Phe) + 10 Pro-tRNA(Pro) + 41 Ser-tRNA(Ser) + 25 Thr-tRNA(Thr) + 33 Asp-tRNA(Asp) + 21 s_0428 + 56 s_0748 → 2058 H+ + 1029 ADP + 2058 phosphate + 1029 GDP + 30 tRNA(Val), cytoplasmic + 26 tRNA(Ile), cytoplasmic + 52 tRNA(Leu), cytoplasmic + 2 tRNA(Trp), cytoplasmic + 10 tRNA(Met), cytoplasmic + 4 tRNA(Cys), cytoplasmic + 7 tRNA(His), cytoplasmic + 14 tRNA(Tyr), cytoplasmic + 58 tRNA(Ala), cytoplasmic + 15 tRNA(Asn), cytoplasmic + 9 tRNA(Gln), cytoplasmic + 20 tRNA(Gly), cytoplasmic + 73 tRNA(Lys), cytoplasmic + 8 tRNA(Phe), cytoplasmic + 10 tRNA(Pro), cytoplasmic + 41 tRNA(Ser), cytoplasmic + 25 tRNA(Thr), cytoplasmic + 33 tRNA(Asp), cytoplasmic + 21 s_1583 + 56 s_1591 + KLMA 20320 peptide in the cytoplasm. r_KLMA_20320_peptide_translation, no gene assigned.
- 351 ATP + 702 H2O + 351 GTP + 13 Val-tRNA(Val) + 12 Ile-tRNA(Ile) + 11 Leu-tRNA(Leu) + Trp-tRNA(Trp) + 5 Met-tRNA(Met) + Cys-tRNA(Cys) + 4 His-tRNA(His) + 6 Tyr-tRNA(Tyr) + 9 Ala-tRNA(Ala) + 7 Asn-tRNA(Asn) + 7 Gln-tRNA(Gln) + 16 Gly-tRNA(Gly) + 16 Lys-tRNA(Lys) + 6 Phe-tRNA(Phe) + 5 Pro-tRNA(Pro) + 11 Ser-tRNA(Ser) + 9 Thr-tRNA(Thr) + 7 Asp-tRNA(Asp) + 17 s_0428 + 12 s_0748 → 702 H+ + 351 ADP + 702 phosphate + 351 GDP + 13 tRNA(Val), cytoplasmic + 12 tRNA(Ile), cytoplasmic + 11 tRNA(Leu), cytoplasmic + tRNA(Trp), cytoplasmic + 5 tRNA(Met), cytoplasmic + tRNA(Cys), cytoplasmic + 4 tRNA(His), cytoplasmic + 6 tRNA(Tyr), cytoplasmic + 9 tRNA(Ala), cytoplasmic + 7 tRNA(Asn), cytoplasmic + 7 tRNA(Gln), cytoplasmic + 16 tRNA(Gly), cytoplasmic + 16 tRNA(Lys), cytoplasmic + 6 tRNA(Phe), cytoplasmic + 5 tRNA(Pro), cytoplasmic + 11 tRNA(Ser), cytoplasmic + 9 tRNA(Thr), cytoplasmic + 7 tRNA(Asp), cytoplasmic + 17 s_1583 + 12 s_1591 + KLMA 20339 peptide in the cytoplasm. r_KLMA_20339_peptide_translation, no gene assigned.
- 571 ATP + 1142 H2O + 571 GTP + 18 Val-tRNA(Val) + 15 Ile-tRNA(Ile) + 24 Leu-tRNA(Leu) + 6 Trp-tRNA(Trp) + 6 Met-tRNA(Met) + 5 Cys-tRNA(Cys) + 7 His-tRNA(His) + 11 Tyr-tRNA(Tyr) + 25 Ala-tRNA(Ala) + 11 Asn-tRNA(Asn) + 14 Gln-tRNA(Gln) + 25 Gly-tRNA(Gly) + 16 Lys-tRNA(Lys) + 13 Phe-tRNA(Phe) + 7 Pro-tRNA(Pro) + 22 Ser-tRNA(Ser) + 18 Thr-tRNA(Thr) + 17 Asp-tRNA(Asp) + 9 s_0428 + 16 s_0748 → 1142 H+ + 571 ADP + 1142 phosphate + 571 GDP + 18 tRNA(Val), cytoplasmic + 15 tRNA(Ile), cytoplasmic + 24 tRNA(Leu), cytoplasmic + 6 tRNA(Trp), cytoplasmic + 6 tRNA(Met), cytoplasmic + 5 tRNA(Cys), cytoplasmic + 7 tRNA(His), cytoplasmic + 11 tRNA(Tyr), cytoplasmic + 25 tRNA(Ala), cytoplasmic + 11 tRNA(Asn), cytoplasmic + 14 tRNA(Gln), cytoplasmic + 25 tRNA(Gly), cytoplasmic + 16 tRNA(Lys), cytoplasmic + 13 tRNA(Phe), cytoplasmic + 7 tRNA(Pro), cytoplasmic + 22 tRNA(Ser), cytoplasmic + 18 tRNA(Thr), cytoplasmic + 17 tRNA(Asp), cytoplasmic + 9 s_1583 + 16 s_1591 + KLMA 20340 peptide in the cytoplasm. r_KLMA_20340_peptide_translation, no gene assigned.
- 217 ATP + 434 H2O + 217 GTP + 7 Val-tRNA(Val) + 2 Ile-tRNA(Ile) + 11 Leu-tRNA(Leu) + 3 Met-tRNA(Met) + 2 Tyr-tRNA(Tyr) + 22 Ala-tRNA(Ala) + 4 Asn-tRNA(Asn) + 9 Gly-tRNA(Gly) + 6 Lys-tRNA(Lys) + 2 Phe-tRNA(Phe) + 2 Pro-tRNA(Pro) + 14 Ser-tRNA(Ser) + 2 Thr-tRNA(Thr) + 5 Asp-tRNA(Asp) + 17 s_0748 → 434 H+ + 217 ADP + 434 phosphate + 217 GDP + 7 tRNA(Val), cytoplasmic + 2 tRNA(Ile), cytoplasmic + 11 tRNA(Leu), cytoplasmic + 3 tRNA(Met), cytoplasmic + 2 tRNA(Tyr), cytoplasmic + 22 tRNA(Ala), cytoplasmic + 4 tRNA(Asn), cytoplasmic + 9 tRNA(Gly), cytoplasmic + 6 tRNA(Lys), cytoplasmic + 2 tRNA(Phe), cytoplasmic + 2 tRNA(Pro), cytoplasmic + 14 tRNA(Ser), cytoplasmic + 2 tRNA(Thr), cytoplasmic + 5 tRNA(Asp), cytoplasmic + 17 s_1591 + KLMA 20355 peptide in the cytoplasm. r_KLMA_20355_peptide_translation, no gene assigned.
- 287 ATP + 574 H2O + 287 GTP + 13 Val-tRNA(Val) + 6 Ile-tRNA(Ile) + 11 Leu-tRNA(Leu) + 7 Met-tRNA(Met) + 3 His-tRNA(His) + 5 Tyr-tRNA(Tyr) + 13 Ala-tRNA(Ala) + 5 Asn-tRNA(Asn) + Gln-tRNA(Gln) + 10 Gly-tRNA(Gly) + 12 Lys-tRNA(Lys) + 6 Phe-tRNA(Phe) + 10 Pro-tRNA(Pro) + 7 Ser-tRNA(Ser) + 7 Thr-tRNA(Thr) + Asp-tRNA(Asp) + 14 s_0428 + 12 s_0748 → 574 H+ + 287 ADP + 574 phosphate + 287 GDP + 13 tRNA(Val), cytoplasmic + 6 tRNA(Ile), cytoplasmic + 11 tRNA(Leu), cytoplasmic + 7 tRNA(Met), cytoplasmic + 3 tRNA(His), cytoplasmic + 5 tRNA(Tyr), cytoplasmic + 13 tRNA(Ala), cytoplasmic + 5 tRNA(Asn), cytoplasmic + tRNA(Gln), cytoplasmic + 10 tRNA(Gly), cytoplasmic + 12 tRNA(Lys), cytoplasmic + 6 tRNA(Phe), cytoplasmic + 10 tRNA(Pro), cytoplasmic + 7 tRNA(Ser), cytoplasmic + 7 tRNA(Thr), cytoplasmic + tRNA(Asp), cytoplasmic + 14 s_1583 + 12 s_1591 + KLMA 20356 peptide in the cytoplasm. r_KLMA_20356_peptide_translation, no gene assigned.
- 899 ATP + 1798 H2O + 899 GTP + 30 Val-tRNA(Val) + 18 Ile-tRNA(Ile) + 34 Leu-tRNA(Leu) + Trp-tRNA(Trp) + 5 Met-tRNA(Met) + 3 Cys-tRNA(Cys) + 10 His-tRNA(His) + 8 Tyr-tRNA(Tyr) + 34 Ala-tRNA(Ala) + 19 Asn-tRNA(Asn) + 13 Gln-tRNA(Gln) + 21 Gly-tRNA(Gly) + 61 Lys-tRNA(Lys) + 16 Phe-tRNA(Phe) + 15 Pro-tRNA(Pro) + 35 Ser-tRNA(Ser) + 23 Thr-tRNA(Thr) + 25 Asp-tRNA(Asp) + 25 s_0428 + 53 s_0748 → 1798 H+ + 899 ADP + 1798 phosphate + 899 GDP + 30 tRNA(Val), cytoplasmic + 18 tRNA(Ile), cytoplasmic + 34 tRNA(Leu), cytoplasmic + tRNA(Trp), cytoplasmic + 5 tRNA(Met), cytoplasmic + 3 tRNA(Cys), cytoplasmic + 10 tRNA(His), cytoplasmic + 8 tRNA(Tyr), cytoplasmic + 34 tRNA(Ala), cytoplasmic + 19 tRNA(Asn), cytoplasmic + 13 tRNA(Gln), cytoplasmic + 21 tRNA(Gly), cytoplasmic + 61 tRNA(Lys), cytoplasmic + 16 tRNA(Phe), cytoplasmic + 15 tRNA(Pro), cytoplasmic + 35 tRNA(Ser), cytoplasmic + 23 tRNA(Thr), cytoplasmic + 25 tRNA(Asp), cytoplasmic + 25 s_1583 + 53 s_1591 + KLMA 20359 peptide in the cytoplasm. r_KLMA_20359_peptide_translation, no gene assigned.
- 1949 ATP + 3898 H2O + 1949 GTP + 56 Val-tRNA(Val) + 46 Ile-tRNA(Ile) + 86 Leu-tRNA(Leu) + 12 Trp-tRNA(Trp) + 27 Met-tRNA(Met) + 11 Cys-tRNA(Cys) + 22 His-tRNA(His) + 44 Tyr-tRNA(Tyr) + 51 Ala-tRNA(Ala) + 78 Asn-tRNA(Asn) + 39 Gln-tRNA(Gln) + 48 Gly-tRNA(Gly) + 71 Lys-tRNA(Lys) + 45 Phe-tRNA(Phe) + 57 Pro-tRNA(Pro) + 60 Ser-tRNA(Ser) + 32 Thr-tRNA(Thr) + 56 Asp-tRNA(Asp) + 50 s_0428 + 83 s_0748 → 3898 H+ + 1949 ADP + 3898 phosphate + 1949 GDP + 56 tRNA(Val), cytoplasmic + 46 tRNA(Ile), cytoplasmic + 86 tRNA(Leu), cytoplasmic + 12 tRNA(Trp), cytoplasmic + 27 tRNA(Met), cytoplasmic + 11 tRNA(Cys), cytoplasmic + 22 tRNA(His), cytoplasmic + 44 tRNA(Tyr), cytoplasmic + 51 tRNA(Ala), cytoplasmic + 78 tRNA(Asn), cytoplasmic + 39 tRNA(Gln), cytoplasmic + 48 tRNA(Gly), cytoplasmic + 71 tRNA(Lys), cytoplasmic + 45 tRNA(Phe), cytoplasmic + 57 tRNA(Pro), cytoplasmic + 60 tRNA(Ser), cytoplasmic + 32 tRNA(Thr), cytoplasmic + 56 tRNA(Asp), cytoplasmic + 50 s_1583 + 83 s_1591 + KLMA 20373 peptide in the cytoplasm. r_KLMA_20373_peptide_translation, no gene assigned.
- 1289 ATP + 2578 H2O + 1289 GTP + 40 Val-tRNA(Val) + 44 Ile-tRNA(Ile) + 72 Leu-tRNA(Leu) + 3 Trp-tRNA(Trp) + 11 Met-tRNA(Met) + 5 Cys-tRNA(Cys) + 11 His-tRNA(His) + 13 Tyr-tRNA(Tyr) + 28 Ala-tRNA(Ala) + 46 Asn-tRNA(Asn) + 31 Gln-tRNA(Gln) + 16 Gly-tRNA(Gly) + 51 Lys-tRNA(Lys) + 20 Phe-tRNA(Phe) + 21 Pro-tRNA(Pro) + 77 Ser-tRNA(Ser) + 41 Thr-tRNA(Thr) + 47 Asp-tRNA(Asp) + 23 s_0428 + 44 s_0748 → 2578 H+ + 1289 ADP + 2578 phosphate + 1289 GDP + 40 tRNA(Val), cytoplasmic + 44 tRNA(Ile), cytoplasmic + 72 tRNA(Leu), cytoplasmic + 3 tRNA(Trp), cytoplasmic + 11 tRNA(Met), cytoplasmic + 5 tRNA(Cys), cytoplasmic + 11 tRNA(His), cytoplasmic + 13 tRNA(Tyr), cytoplasmic + 28 tRNA(Ala), cytoplasmic + 46 tRNA(Asn), cytoplasmic + 31 tRNA(Gln), cytoplasmic + 16 tRNA(Gly), cytoplasmic + 51 tRNA(Lys), cytoplasmic + 20 tRNA(Phe), cytoplasmic + 21 tRNA(Pro), cytoplasmic + 77 tRNA(Ser), cytoplasmic + 41 tRNA(Thr), cytoplasmic + 47 tRNA(Asp), cytoplasmic + 23 s_1583 + 44 s_1591 + KLMA 20398 peptide in the cytoplasm. r_KLMA_20398_peptide_translation, no gene assigned.
- 301 ATP + 602 H2O + 301 GTP + 13 Val-tRNA(Val) + 5 Ile-tRNA(Ile) + 12 Leu-tRNA(Leu) + 2 Trp-tRNA(Trp) + 4 Met-tRNA(Met) + 10 His-tRNA(His) + 5 Tyr-tRNA(Tyr) + 13 Ala-tRNA(Ala) + 2 Asn-tRNA(Asn) + 2 Gln-tRNA(Gln) + 18 Gly-tRNA(Gly) + 19 Lys-tRNA(Lys) + 4 Phe-tRNA(Phe) + 8 Pro-tRNA(Pro) + 6 Ser-tRNA(Ser) + 6 Thr-tRNA(Thr) + 3 Asp-tRNA(Asp) + 11 s_0428 + 7 s_0748 → 602 H+ + 301 ADP + 602 phosphate + 301 GDP + 13 tRNA(Val), cytoplasmic + 5 tRNA(Ile), cytoplasmic + 12 tRNA(Leu), cytoplasmic + 2 tRNA(Trp), cytoplasmic + 4 tRNA(Met), cytoplasmic + 10 tRNA(His), cytoplasmic + 5 tRNA(Tyr), cytoplasmic + 13 tRNA(Ala), cytoplasmic + 2 tRNA(Asn), cytoplasmic + 2 tRNA(Gln), cytoplasmic + 18 tRNA(Gly), cytoplasmic + 19 tRNA(Lys), cytoplasmic + 4 tRNA(Phe), cytoplasmic + 8 tRNA(Pro), cytoplasmic + 6 tRNA(Ser), cytoplasmic + 6 tRNA(Thr), cytoplasmic + 3 tRNA(Asp), cytoplasmic + 11 s_1583 + 7 s_1591 + KLMA 20403 peptide in the cytoplasm. r_KLMA_20403_peptide_translation, no gene assigned.
- 1301 ATP + 2602 H2O + 1301 GTP + 32 Val-tRNA(Val) + 32 Ile-tRNA(Ile) + 71 Leu-tRNA(Leu) + 7 Trp-tRNA(Trp) + 7 Met-tRNA(Met) + 5 Cys-tRNA(Cys) + 11 His-tRNA(His) + 19 Tyr-tRNA(Tyr) + 44 Ala-tRNA(Ala) + 38 Asn-tRNA(Asn) + 30 Gln-tRNA(Gln) + 38 Gly-tRNA(Gly) + 66 Lys-tRNA(Lys) + 24 Phe-tRNA(Phe) + 31 Pro-tRNA(Pro) + 32 Ser-tRNA(Ser) + 27 Thr-tRNA(Thr) + 39 Asp-tRNA(Asp) + 36 s_0428 + 61 s_0748 → 2602 H+ + 1301 ADP + 2602 phosphate + 1301 GDP + 32 tRNA(Val), cytoplasmic + 32 tRNA(Ile), cytoplasmic + 71 tRNA(Leu), cytoplasmic + 7 tRNA(Trp), cytoplasmic + 7 tRNA(Met), cytoplasmic + 5 tRNA(Cys), cytoplasmic + 11 tRNA(His), cytoplasmic + 19 tRNA(Tyr), cytoplasmic + 44 tRNA(Ala), cytoplasmic + 38 tRNA(Asn), cytoplasmic + 30 tRNA(Gln), cytoplasmic + 38 tRNA(Gly), cytoplasmic + 66 tRNA(Lys), cytoplasmic + 24 tRNA(Phe), cytoplasmic + 31 tRNA(Pro), cytoplasmic + 32 tRNA(Ser), cytoplasmic + 27 tRNA(Thr), cytoplasmic + 39 tRNA(Asp), cytoplasmic + 36 s_1583 + 61 s_1591 + KLMA 20409 peptide in the cytoplasm. r_KLMA_20409_peptide_translation, no gene assigned.
- 949 ATP + 1898 H2O + 949 GTP + 36 Val-tRNA(Val) + 17 Ile-tRNA(Ile) + 44 Leu-tRNA(Leu) + 4 Trp-tRNA(Trp) + 9 Met-tRNA(Met) + 2 Cys-tRNA(Cys) + 9 His-tRNA(His) + 15 Tyr-tRNA(Tyr) + 37 Ala-tRNA(Ala) + 24 Asn-tRNA(Asn) + 24 Gln-tRNA(Gln) + 21 Gly-tRNA(Gly) + 37 Lys-tRNA(Lys) + 25 Phe-tRNA(Phe) + 18 Pro-tRNA(Pro) + 31 Ser-tRNA(Ser) + 13 Thr-tRNA(Thr) + 35 Asp-tRNA(Asp) + 23 s_0428 + 50 s_0748 → 1898 H+ + 949 ADP + 1898 phosphate + 949 GDP + 36 tRNA(Val), cytoplasmic + 17 tRNA(Ile), cytoplasmic + 44 tRNA(Leu), cytoplasmic + 4 tRNA(Trp), cytoplasmic + 9 tRNA(Met), cytoplasmic + 2 tRNA(Cys), cytoplasmic + 9 tRNA(His), cytoplasmic + 15 tRNA(Tyr), cytoplasmic + 37 tRNA(Ala), cytoplasmic + 24 tRNA(Asn), cytoplasmic + 24 tRNA(Gln), cytoplasmic + 21 tRNA(Gly), cytoplasmic + 37 tRNA(Lys), cytoplasmic + 25 tRNA(Phe), cytoplasmic + 18 tRNA(Pro), cytoplasmic + 31 tRNA(Ser), cytoplasmic + 13 tRNA(Thr), cytoplasmic + 35 tRNA(Asp), cytoplasmic + 23 s_1583 + 50 s_1591 + KLMA 20411 peptide in the cytoplasm. r_KLMA_20411_peptide_translation, no gene assigned.
- 1581 ATP + 3162 H2O + 1581 GTP + 52 Val-tRNA(Val) + 54 Ile-tRNA(Ile) + 82 Leu-tRNA(Leu) + 4 Trp-tRNA(Trp) + 17 Met-tRNA(Met) + 9 Cys-tRNA(Cys) + 3 His-tRNA(His) + 7 Tyr-tRNA(Tyr) + 58 Ala-tRNA(Ala) + 32 Asn-tRNA(Asn) + 23 Gln-tRNA(Gln) + 41 Gly-tRNA(Gly) + 66 Lys-tRNA(Lys) + 28 Phe-tRNA(Phe) + 46 Pro-tRNA(Pro) + 56 Ser-tRNA(Ser) + 38 Thr-tRNA(Thr) + 64 Asp-tRNA(Asp) + 44 s_0428 + 66 s_0748 → 3162 H+ + 1581 ADP + 3162 phosphate + 1581 GDP + 52 tRNA(Val), cytoplasmic + 54 tRNA(Ile), cytoplasmic + 82 tRNA(Leu), cytoplasmic + 4 tRNA(Trp), cytoplasmic + 17 tRNA(Met), cytoplasmic + 9 tRNA(Cys), cytoplasmic + 3 tRNA(His), cytoplasmic + 7 tRNA(Tyr), cytoplasmic + 58 tRNA(Ala), cytoplasmic + 32 tRNA(Asn), cytoplasmic + 23 tRNA(Gln), cytoplasmic + 41 tRNA(Gly), cytoplasmic + 66 tRNA(Lys), cytoplasmic + 28 tRNA(Phe), cytoplasmic + 46 tRNA(Pro), cytoplasmic + 56 tRNA(Ser), cytoplasmic + 38 tRNA(Thr), cytoplasmic + 64 tRNA(Asp), cytoplasmic + 44 s_1583 + 66 s_1591 + KLMA 20437 peptide in the cytoplasm. r_KLMA_20437_peptide_translation, no gene assigned.
- 767 ATP + 1534 H2O + 767 GTP + 20 Val-tRNA(Val) + 35 Ile-tRNA(Ile) + 46 Leu-tRNA(Leu) + 6 Met-tRNA(Met) + 5 His-tRNA(His) + 5 Tyr-tRNA(Tyr) + 5 Ala-tRNA(Ala) + 10 Asn-tRNA(Asn) + 31 Gln-tRNA(Gln) + 30 Gly-tRNA(Gly) + 35 Lys-tRNA(Lys) + 10 Phe-tRNA(Phe) + 10 Pro-tRNA(Pro) + 25 Ser-tRNA(Ser) + 35 Thr-tRNA(Thr) + 30 Asp-tRNA(Asp) + 20 s_0428 + 25 s_0748 → 1534 H+ + 767 ADP + 1534 phosphate + 767 GDP + 20 tRNA(Val), cytoplasmic + 35 tRNA(Ile), cytoplasmic + 46 tRNA(Leu), cytoplasmic + 6 tRNA(Met), cytoplasmic + 5 tRNA(His), cytoplasmic + 5 tRNA(Tyr), cytoplasmic + 5 tRNA(Ala), cytoplasmic + 10 tRNA(Asn), cytoplasmic + 31 tRNA(Gln), cytoplasmic + 30 tRNA(Gly), cytoplasmic + 35 tRNA(Lys), cytoplasmic + 10 tRNA(Phe), cytoplasmic + 10 tRNA(Pro), cytoplasmic + 25 tRNA(Ser), cytoplasmic + 35 tRNA(Thr), cytoplasmic + 30 tRNA(Asp), cytoplasmic + 20 s_1583 + 25 s_1591 + KLMA 20442 peptide in the cytoplasm. r_KLMA_20442_peptide_translation, no gene assigned.
- 3703 ATP + 7406 H2O + 3703 GTP + 124 Val-tRNA(Val) + 140 Ile-tRNA(Ile) + 236 Leu-tRNA(Leu) + 13 Trp-tRNA(Trp) + 35 Met-tRNA(Met) + 29 Cys-tRNA(Cys) + 31 His-tRNA(His) + 51 Tyr-tRNA(Tyr) + 101 Ala-tRNA(Ala) + 102 Asn-tRNA(Asn) + 59 Gln-tRNA(Gln) + 73 Gly-tRNA(Gly) + 152 Lys-tRNA(Lys) + 89 Phe-tRNA(Phe) + 48 Pro-tRNA(Pro) + 199 Ser-tRNA(Ser) + 80 Thr-tRNA(Thr) + 111 Asp-tRNA(Asp) + 62 s_0428 + 116 s_0748 → 7406 H+ + 3703 ADP + 7406 phosphate + 3703 GDP + 124 tRNA(Val), cytoplasmic + 140 tRNA(Ile), cytoplasmic + 236 tRNA(Leu), cytoplasmic + 13 tRNA(Trp), cytoplasmic + 35 tRNA(Met), cytoplasmic + 29 tRNA(Cys), cytoplasmic + 31 tRNA(His), cytoplasmic + 51 tRNA(Tyr), cytoplasmic + 101 tRNA(Ala), cytoplasmic + 102 tRNA(Asn), cytoplasmic + 59 tRNA(Gln), cytoplasmic + 73 tRNA(Gly), cytoplasmic + 152 tRNA(Lys), cytoplasmic + 89 tRNA(Phe), cytoplasmic + 48 tRNA(Pro), cytoplasmic + 199 tRNA(Ser), cytoplasmic + 80 tRNA(Thr), cytoplasmic + 111 tRNA(Asp), cytoplasmic + 62 s_1583 + 116 s_1591 + KLMA 20443 peptide in the cytoplasm. r_KLMA_20443_peptide_translation, no gene assigned.
- 959 ATP + 1918 H2O + 959 GTP + 35 Val-tRNA(Val) + 24 Ile-tRNA(Ile) + 44 Leu-tRNA(Leu) + 6 Trp-tRNA(Trp) + 11 Met-tRNA(Met) + 9 Cys-tRNA(Cys) + 8 His-tRNA(His) + 15 Tyr-tRNA(Tyr) + 31 Ala-tRNA(Ala) + 14 Asn-tRNA(Asn) + 10 Gln-tRNA(Gln) + 27 Gly-tRNA(Gly) + 67 Lys-tRNA(Lys) + 4 Phe-tRNA(Phe) + 21 Pro-tRNA(Pro) + 29 Ser-tRNA(Ser) + 21 Thr-tRNA(Thr) + 29 Asp-tRNA(Asp) + 27 s_0428 + 47 s_0748 → 1918 H+ + 959 ADP + 1918 phosphate + 959 GDP + 35 tRNA(Val), cytoplasmic + 24 tRNA(Ile), cytoplasmic + 44 tRNA(Leu), cytoplasmic + 6 tRNA(Trp), cytoplasmic + 11 tRNA(Met), cytoplasmic + 9 tRNA(Cys), cytoplasmic + 8 tRNA(His), cytoplasmic + 15 tRNA(Tyr), cytoplasmic + 31 tRNA(Ala), cytoplasmic + 14 tRNA(Asn), cytoplasmic + 10 tRNA(Gln), cytoplasmic + 27 tRNA(Gly), cytoplasmic + 67 tRNA(Lys), cytoplasmic + 4 tRNA(Phe), cytoplasmic + 21 tRNA(Pro), cytoplasmic + 29 tRNA(Ser), cytoplasmic + 21 tRNA(Thr), cytoplasmic + 29 tRNA(Asp), cytoplasmic + 27 s_1583 + 47 s_1591 + KLMA 20478 peptide in the cytoplasm. r_KLMA_20478_peptide_translation, no gene assigned.
- 645 ATP + 1290 H2O + 645 GTP + 19 Val-tRNA(Val) + 30 Ile-tRNA(Ile) + 33 Leu-tRNA(Leu) + Trp-tRNA(Trp) + 4 Met-tRNA(Met) + 2 Cys-tRNA(Cys) + 2 His-tRNA(His) + 3 Tyr-tRNA(Tyr) + 18 Ala-tRNA(Ala) + 16 Asn-tRNA(Asn) + 11 Gln-tRNA(Gln) + 10 Gly-tRNA(Gly) + 34 Lys-tRNA(Lys) + 10 Phe-tRNA(Phe) + 14 Pro-tRNA(Pro) + 22 Ser-tRNA(Ser) + 16 Thr-tRNA(Thr) + 19 Asp-tRNA(Asp) + 28 s_0428 + 30 s_0748 → 1290 H+ + 645 ADP + 1290 phosphate + 645 GDP + 19 tRNA(Val), cytoplasmic + 30 tRNA(Ile), cytoplasmic + 33 tRNA(Leu), cytoplasmic + tRNA(Trp), cytoplasmic + 4 tRNA(Met), cytoplasmic + 2 tRNA(Cys), cytoplasmic + 2 tRNA(His), cytoplasmic + 3 tRNA(Tyr), cytoplasmic + 18 tRNA(Ala), cytoplasmic + 16 tRNA(Asn), cytoplasmic + 11 tRNA(Gln), cytoplasmic + 10 tRNA(Gly), cytoplasmic + 34 tRNA(Lys), cytoplasmic + 10 tRNA(Phe), cytoplasmic + 14 tRNA(Pro), cytoplasmic + 22 tRNA(Ser), cytoplasmic + 16 tRNA(Thr), cytoplasmic + 19 tRNA(Asp), cytoplasmic + 28 s_1583 + 30 s_1591 + KLMA 20482 peptide in the cytoplasm. r_KLMA_20482_peptide_translation, no gene assigned.
- 241 ATP + 482 H2O + 241 GTP + 10 Val-tRNA(Val) + 6 Ile-tRNA(Ile) + 4 Leu-tRNA(Leu) + 3 Met-tRNA(Met) + 4 Cys-tRNA(Cys) + 3 His-tRNA(His) + 4 Tyr-tRNA(Tyr) + 17 Ala-tRNA(Ala) + 8 Asn-tRNA(Asn) + 3 Gly-tRNA(Gly) + 12 Lys-tRNA(Lys) + Phe-tRNA(Phe) + 8 Pro-tRNA(Pro) + 8 Ser-tRNA(Ser) + 2 Thr-tRNA(Thr) + 5 Asp-tRNA(Asp) + 19 s_0428 + 3 s_0748 → 482 H+ + 241 ADP + 482 phosphate + 241 GDP + 10 tRNA(Val), cytoplasmic + 6 tRNA(Ile), cytoplasmic + 4 tRNA(Leu), cytoplasmic + 3 tRNA(Met), cytoplasmic + 4 tRNA(Cys), cytoplasmic + 3 tRNA(His), cytoplasmic + 4 tRNA(Tyr), cytoplasmic + 17 tRNA(Ala), cytoplasmic + 8 tRNA(Asn), cytoplasmic + 3 tRNA(Gly), cytoplasmic + 12 tRNA(Lys), cytoplasmic + tRNA(Phe), cytoplasmic + 8 tRNA(Pro), cytoplasmic + 8 tRNA(Ser), cytoplasmic + 2 tRNA(Thr), cytoplasmic + 5 tRNA(Asp), cytoplasmic + 19 s_1583 + 3 s_1591 + KLMA 20492 peptide in the cytoplasm. r_KLMA_20492_peptide_translation, no gene assigned.
- 243 ATP + 486 H2O + 243 GTP + 11 Val-tRNA(Val) + 6 Ile-tRNA(Ile) + 7 Leu-tRNA(Leu) + Trp-tRNA(Trp) + 2 Met-tRNA(Met) + 2 His-tRNA(His) + 6 Tyr-tRNA(Tyr) + 6 Ala-tRNA(Ala) + 5 Asn-tRNA(Asn) + 4 Gln-tRNA(Gln) + 6 Gly-tRNA(Gly) + 14 Lys-tRNA(Lys) + 6 Phe-tRNA(Phe) + 4 Pro-tRNA(Pro) + 7 Ser-tRNA(Ser) + 13 Thr-tRNA(Thr) + 7 Asp-tRNA(Asp) + 3 s_0428 + 11 s_0748 → 486 H+ + 243 ADP + 486 phosphate + 243 GDP + 11 tRNA(Val), cytoplasmic + 6 tRNA(Ile), cytoplasmic + 7 tRNA(Leu), cytoplasmic + tRNA(Trp), cytoplasmic + 2 tRNA(Met), cytoplasmic + 2 tRNA(His), cytoplasmic + 6 tRNA(Tyr), cytoplasmic + 6 tRNA(Ala), cytoplasmic + 5 tRNA(Asn), cytoplasmic + 4 tRNA(Gln), cytoplasmic + 6 tRNA(Gly), cytoplasmic + 14 tRNA(Lys), cytoplasmic + 6 tRNA(Phe), cytoplasmic + 4 tRNA(Pro), cytoplasmic + 7 tRNA(Ser), cytoplasmic + 13 tRNA(Thr), cytoplasmic + 7 tRNA(Asp), cytoplasmic + 3 s_1583 + 11 s_1591 + KLMA 20495 peptide in the cytoplasm. r_KLMA_20495_peptide_translation, no gene assigned.
- 1293 ATP + 2586 H2O + 1293 GTP + 34 Val-tRNA(Val) + 54 Ile-tRNA(Ile) + 87 Leu-tRNA(Leu) + Trp-tRNA(Trp) + 9 Met-tRNA(Met) + 13 Cys-tRNA(Cys) + 8 His-tRNA(His) + 23 Tyr-tRNA(Tyr) + 35 Ala-tRNA(Ala) + 48 Asn-tRNA(Asn) + 31 Gln-tRNA(Gln) + 18 Gly-tRNA(Gly) + 57 Lys-tRNA(Lys) + 29 Phe-tRNA(Phe) + 24 Pro-tRNA(Pro) + 56 Ser-tRNA(Ser) + 28 Thr-tRNA(Thr) + 45 Asp-tRNA(Asp) + 13 s_0428 + 33 s_0748 → 2586 H+ + 1293 ADP + 2586 phosphate + 1293 GDP + 34 tRNA(Val), cytoplasmic + 54 tRNA(Ile), cytoplasmic + 87 tRNA(Leu), cytoplasmic + tRNA(Trp), cytoplasmic + 9 tRNA(Met), cytoplasmic + 13 tRNA(Cys), cytoplasmic + 8 tRNA(His), cytoplasmic + 23 tRNA(Tyr), cytoplasmic + 35 tRNA(Ala), cytoplasmic + 48 tRNA(Asn), cytoplasmic + 31 tRNA(Gln), cytoplasmic + 18 tRNA(Gly), cytoplasmic + 57 tRNA(Lys), cytoplasmic + 29 tRNA(Phe), cytoplasmic + 24 tRNA(Pro), cytoplasmic + 56 tRNA(Ser), cytoplasmic + 28 tRNA(Thr), cytoplasmic + 45 tRNA(Asp), cytoplasmic + 13 s_1583 + 33 s_1591 + KLMA 20508 peptide in the cytoplasm. r_KLMA_20508_peptide_translation, no gene assigned.
- 749 ATP + 1498 H2O + 749 GTP + 27 Val-tRNA(Val) + 19 Ile-tRNA(Ile) + 32 Leu-tRNA(Leu) + 7 Trp-tRNA(Trp) + 13 Met-tRNA(Met) + 4 Cys-tRNA(Cys) + 10 His-tRNA(His) + 26 Tyr-tRNA(Tyr) + 18 Ala-tRNA(Ala) + 21 Asn-tRNA(Asn) + 14 Gln-tRNA(Gln) + 13 Gly-tRNA(Gly) + 27 Lys-tRNA(Lys) + 17 Phe-tRNA(Phe) + 15 Pro-tRNA(Pro) + 18 Ser-tRNA(Ser) + 14 Thr-tRNA(Thr) + 28 Asp-tRNA(Asp) + 26 s_0428 + 25 s_0748 → 1498 H+ + 749 ADP + 1498 phosphate + 749 GDP + 27 tRNA(Val), cytoplasmic + 19 tRNA(Ile), cytoplasmic + 32 tRNA(Leu), cytoplasmic + 7 tRNA(Trp), cytoplasmic + 13 tRNA(Met), cytoplasmic + 4 tRNA(Cys), cytoplasmic + 10 tRNA(His), cytoplasmic + 26 tRNA(Tyr), cytoplasmic + 18 tRNA(Ala), cytoplasmic + 21 tRNA(Asn), cytoplasmic + 14 tRNA(Gln), cytoplasmic + 13 tRNA(Gly), cytoplasmic + 27 tRNA(Lys), cytoplasmic + 17 tRNA(Phe), cytoplasmic + 15 tRNA(Pro), cytoplasmic + 18 tRNA(Ser), cytoplasmic + 14 tRNA(Thr), cytoplasmic + 28 tRNA(Asp), cytoplasmic + 26 s_1583 + 25 s_1591 + KLMA 20525 peptide in the cytoplasm. r_KLMA_20525_peptide_translation, no gene assigned.
- 505 ATP + 1010 H2O + 505 GTP + 12 Val-tRNA(Val) + 17 Ile-tRNA(Ile) + 25 Leu-tRNA(Leu) + Trp-tRNA(Trp) + 5 Met-tRNA(Met) + 2 His-tRNA(His) + 16 Tyr-tRNA(Tyr) + 23 Ala-tRNA(Ala) + 9 Asn-tRNA(Asn) + 11 Gln-tRNA(Gln) + 17 Gly-tRNA(Gly) + 17 Lys-tRNA(Lys) + 4 Phe-tRNA(Phe) + 5 Pro-tRNA(Pro) + 18 Ser-tRNA(Ser) + 22 Thr-tRNA(Thr) + 13 Asp-tRNA(Asp) + 12 s_0428 + 23 s_0748 → 1010 H+ + 505 ADP + 1010 phosphate + 505 GDP + 12 tRNA(Val), cytoplasmic + 17 tRNA(Ile), cytoplasmic + 25 tRNA(Leu), cytoplasmic + tRNA(Trp), cytoplasmic + 5 tRNA(Met), cytoplasmic + 2 tRNA(His), cytoplasmic + 16 tRNA(Tyr), cytoplasmic + 23 tRNA(Ala), cytoplasmic + 9 tRNA(Asn), cytoplasmic + 11 tRNA(Gln), cytoplasmic + 17 tRNA(Gly), cytoplasmic + 17 tRNA(Lys), cytoplasmic + 4 tRNA(Phe), cytoplasmic + 5 tRNA(Pro), cytoplasmic + 18 tRNA(Ser), cytoplasmic + 22 tRNA(Thr), cytoplasmic + 13 tRNA(Asp), cytoplasmic + 12 s_1583 + 23 s_1591 + KLMA 20540 peptide in the cytoplasm. r_KLMA_20540_peptide_translation, no gene assigned.
- 275 ATP + 550 H2O + 275 GTP + 15 Val-tRNA(Val) + 6 Ile-tRNA(Ile) + 7 Leu-tRNA(Leu) + Trp-tRNA(Trp) + 2 Met-tRNA(Met) + 5 His-tRNA(His) + 4 Tyr-tRNA(Tyr) + 12 Ala-tRNA(Ala) + 4 Asn-tRNA(Asn) + 4 Gln-tRNA(Gln) + 8 Gly-tRNA(Gly) + 22 Lys-tRNA(Lys) + 9 Phe-tRNA(Phe) + 6 Pro-tRNA(Pro) + 4 Ser-tRNA(Ser) + 8 Thr-tRNA(Thr) + 2 Asp-tRNA(Asp) + 8 s_0428 + 10 s_0748 → 550 H+ + 275 ADP + 550 phosphate + 275 GDP + 15 tRNA(Val), cytoplasmic + 6 tRNA(Ile), cytoplasmic + 7 tRNA(Leu), cytoplasmic + tRNA(Trp), cytoplasmic + 2 tRNA(Met), cytoplasmic + 5 tRNA(His), cytoplasmic + 4 tRNA(Tyr), cytoplasmic + 12 tRNA(Ala), cytoplasmic + 4 tRNA(Asn), cytoplasmic + 4 tRNA(Gln), cytoplasmic + 8 tRNA(Gly), cytoplasmic + 22 tRNA(Lys), cytoplasmic + 9 tRNA(Phe), cytoplasmic + 6 tRNA(Pro), cytoplasmic + 4 tRNA(Ser), cytoplasmic + 8 tRNA(Thr), cytoplasmic + 2 tRNA(Asp), cytoplasmic + 8 s_1583 + 10 s_1591 + KLMA 20558 peptide in the cytoplasm. r_KLMA_20558_peptide_translation, no gene assigned.
- 221 ATP + 442 H2O + 221 GTP + 4 Val-tRNA(Val) + 6 Ile-tRNA(Ile) + 9 Leu-tRNA(Leu) + 3 Met-tRNA(Met) + 2 Tyr-tRNA(Tyr) + 27 Ala-tRNA(Ala) + Asn-tRNA(Asn) + 2 Gln-tRNA(Gln) + 11 Gly-tRNA(Gly) + 7 Lys-tRNA(Lys) + 3 Phe-tRNA(Phe) + 2 Pro-tRNA(Pro) + 8 Ser-tRNA(Ser) + 2 Thr-tRNA(Thr) + 6 Asp-tRNA(Asp) + 17 s_0748 → 442 H+ + 221 ADP + 442 phosphate + 221 GDP + 4 tRNA(Val), cytoplasmic + 6 tRNA(Ile), cytoplasmic + 9 tRNA(Leu), cytoplasmic + 3 tRNA(Met), cytoplasmic + 2 tRNA(Tyr), cytoplasmic + 27 tRNA(Ala), cytoplasmic + tRNA(Asn), cytoplasmic + 2 tRNA(Gln), cytoplasmic + 11 tRNA(Gly), cytoplasmic + 7 tRNA(Lys), cytoplasmic + 3 tRNA(Phe), cytoplasmic + 2 tRNA(Pro), cytoplasmic + 8 tRNA(Ser), cytoplasmic + 2 tRNA(Thr), cytoplasmic + 6 tRNA(Asp), cytoplasmic + 17 s_1591 + KLMA 20590 peptide in the cytoplasm. r_KLMA_20590_peptide_translation, no gene assigned.